Phenylobacterium-zucineum (paromita98/RECONSTRUCTION-OF-GENOME-SCALE-METABOLIC-MODEL): S-adenosyl-L-methionine salvage I
Organism: Phenylobacterium zucineum
5 reactions and 3 genes.

reaction | equation | compartment | EC | gene rule | PMID
rxn01021_c0: Methylthioadenosine methylthioribohydrolase | H2O + 5-Methylthioadenosine ⇌ Adenine + 5-Methylthio-D-ribose | cytosol | 3.2.2.9, 3.2.2.16 | - | -
rxn03052_c0: 5-Methyltetrahydropteroyltri-L-glutamate:L-homocysteine S-methyltransferase | Homocysteine + 5-Methyltetrahydropteroyltri-L-glutamate → L-Methionine + Tetrahydropteroyltri-L-glutamate | cytosol | 2.1.1.14 | - | -
rxn00126_c0: ATP:L-methionine S-adenosyltransferase | H2O + ATP + L-Methionine → H+ + Phosphate + PPi + S-Adenosyl-L-methionine | cytosol | 2.5.1.6, 2.4.2.13 | NC_011143_1_239990_238830 or NC_011144_1_3902314_3901106 | -
rxn16206_c0: 5-methyltetrahydropteroyltri-L-glutamate:L-selenohomocysteine Se-methyltransferase | 5-Methyltetrahydropteroyltri-L-glutamate + Selenohomocysteine ⇌ Tetrahydropteroyltri-L-glutamate + Selenomethionine | cytosol | 2.1.1.13 | NC_011144_1_3040373_3036810 | -
rxn03264_c0: ATP:L-selenomethione S-adenosyltransferase | H2O + ATP + Selenomethionine → H+ + Phosphate + PPi + Se-Adenosylselenomethionine | cytosol | 2.5.1.6, 2.4.2.13 | NC_011143_1_239990_238830 or NC_011144_1_3902314_3901106 | -